SRR9220080.asm1 (Gibbons-Lab/2021_microbiome_course_data): Citric Acid Cycle
Organism: an organism or community that the file does not name
12 reactions and 14 genes.
The model file names no subsystems; reactions are grouped by the subsystem or pathway that their identifiers have in BiGG, VMH, KEGG or MetaCyc, so a group may be only a fragment of its pathway.

reaction | equation | compartment | EC | gene rule | PMID
FRD | FADH2 + Fumarate -> FAD + Succinate | cytosol | 1.3.5.1 | k141_16_150 or (k141_16_149 and k141_16_150) | -
SUCOAS: Succinyl-CoA synthetase (ADP-forming) | ATP + CoA + Succinate <-> ADP + Phosphate + Succinyl-CoA | cytosol | 6.2.1.5 | k141_16_442 and k141_16_443 | -
FRD2: Fumarate reductase | Fumarate + Menaquinol 8 -> Menaquinone 8 + Succinate | cytosol | - | k141_16_150 or (k141_16_149 and k141_16_150) | -
FRD3: Fumarate reductase | 2-Demethylmenaquinol 8 + Fumarate -> 2-Demethylmenaquinone 8 + Succinate | cytosol | 1.3.99.1 | k141_16_150 or (k141_16_149 and k141_16_150) | -
MDH: Malate dehydrogenase | L-Malate + NAD+ <-> H+ + NADH + Oxaloacetate | cytosol | 1.1.1.299, 1.1.1.37 | k141_73_143 or k141_80_447 | -
CS: Citrate synthase | Acetyl-CoA + H2O + Oxaloacetate -> Citrate + CoA + H+ | cytosol | 2.3.3.1, 2.3.3.16, 2.3.3.3 | k141_78_32 | -
ACONT: Aconitate hydratase | Citrate <-> Isocitrate | cytosol | 4.2.1.3 | k141_73_80 or k141_80_267 or (k141_80_267 and k141_80_268) | -
ACONTb: Aconitase (half-reaction B, Isocitrate hydro-lyase) | Cis-Aconitate + H2O <-> Isocitrate | cytosol | 4.2.1.3 | k141_73_80 or k141_80_267 | -
ICDHyr: Isocitrate dehydrogenase (NADP) | Isocitrate + NADP+ <-> 2-Oxoglutarate + CO2 + NADPH | cytosol | 1.1.1.42 | k141_16_354 or k141_52_48 | -
AKGDH: 2-Oxogluterate dehydrogenase | 2-Oxoglutarate + CoA + NAD+ -> CO2 + NADH + Succinyl-CoA | cytosol | 1.2.1.52, 1.2.4.2, 1.8.1.4, 2.3.1.61 | k141_16_533 | -
ACONTa: Aconitase (half-reaction A, Citrate hydro-lyase) | Citrate <-> Cis-Aconitate + H2O | cytosol | 4.2.1.3 | k141_73_80 or k141_80_267 | -
SUCD1: Succinate dehydrogenase | FADH2 + Fumarate -> FAD + Succinate | cytosol | 1.3.5.1 | k141_16_150 or k141_52_53 or (k141_16_149 and k141_16_150) | -